Glycine, serine and threonine metabolism in Lactobacillus crispatus
Subsystem of Lactobacillus crispatus strain UMNLC2 (Tjmoutinho/Lactobacillus), a genome-scale metabolic model of Lactobacillus crispatus. It holds 15 reactions and 13 genes.
The model file names no subsystems; reactions are grouped by the subsystem or pathway that their identifiers have in BiGG, VMH, KEGG or MetaCyc, so a group may be only a fragment of its pathway.

1. ATP:L-aspartate 4-phosphotransferase, EC 2.7.2.4
   ATP + L-Aspartate <=> ADP + 4-Phospho-L-aspartate  (cytosol)
   Genes: 47770__SBML_DOTBSBML_DOT__peg_._10 or 47770__SBML_DOTBSBML_DOT__peg_._1574

2. L-Aspartate-4-semialdehyde:NADP+ oxidoreductase (phosphorylating), EC 1.2.1.11
   NADPH + H+ + 4-Phospho-L-aspartate => NADP + Phosphate + L-Aspartate4-semialdehyde  (cytosol)
   Genes: 47770__SBML_DOTBSBML_DOT__peg_._3 or 47770__SBML_DOTBSBML_DOT__peg_._3

3. L-Homoserine:NAD+ oxidoreductase, EC 1.1.1.3
   NAD + L-Homoserine <=> NADH + H+ + L-Aspartate4-semialdehyde  (cytosol)
   Genes: 47770__SBML_DOTBSBML_DOT__peg_._1572 or 47770__SBML_DOTBSBML_DOT__peg_._1572

4. L-Homoserine:NADP+ oxidoreductase, EC 1.1.1.3
   NADP + L-Homoserine <=> NADPH + H+ + L-Aspartate4-semialdehyde  (cytosol)
   Genes: 47770__SBML_DOTBSBML_DOT__peg_._1572 or 47770__SBML_DOTBSBML_DOT__peg_._1572

5. ATP:(R)-glycerate 3-phosphotransferase, EC 2.7.1.31
   ATP + Glycerate <=> ADP + H+ + 3-Phosphoglycerate  (cytosol)
   Genes: 47770__SBML_DOTBSBML_DOT__peg_._538 or 47770__SBML_DOTBSBML_DOT__peg_._1291

6. 5,10-Methylenetetrahydrofolate:glycine hydroxymethyltransferase, EC 2.1.2.1
   H2O + Glycine + 5-10-Methylenetetrahydrofolate <=> L-Serine + Tetrahydrofolate  (cytosol)
   Genes: 47770__SBML_DOTBSBML_DOT__peg_._742

7. L-serine ammonia-lyase, EC 4.2.1.13, 4.3.1.17, 4.3.1.19
   L-Serine => NH3 + Pyruvate  (cytosol)
   Genes: 47770__SBML_DOTBSBML_DOT__peg_._94 and 47770__SBML_DOTBSBML_DOT__peg_._95

8. D-Glycerate:NADP+ 2-oxidoreductase, EC 1.1.1.79, 1.1.1.81
   NADP + Glycerate <=> NADPH + H+ + Hydroxypyruvate  (cytosol)
   Genes: 47770__SBML_DOTBSBML_DOT__peg_._1301 or 47770__SBML_DOTBSBML_DOT__peg_._1301

9. D-Glycerate:NAD+ 2-oxidoreductase, EC 1.1.1.26, 1.1.1.29, 1.1.1.81
   NAD + Glycerate <=> NADH + H+ + Hydroxypyruvate  (cytosol)
   Genes: 47770__SBML_DOTBSBML_DOT__peg_._1301 or 47770__SBML_DOTBSBML_DOT__peg_._1301 or 47770__SBML_DOTBSBML_DOT__peg_._1301

10. ATP:L-homoserine O-phosphotransferase, EC 2.7.1.39
   ATP + L-Homoserine <=> ADP + H+ + O-Phospho-L-homoserine  (cytosol)
   Genes: 47770__SBML_DOTBSBML_DOT__peg_._1571

11. O-phospho-L-homoserine phosphate-lyase (adding water;L-threonine-forming), EC 4.2.3.1, 4.2.99.2
   H2O + O-Phospho-L-homoserine => Phosphate + L-Threonine  (cytosol)
   Genes: 47770__SBML_DOTBSBML_DOT__peg_._1573

12. rxn12191, EC 1.1.1.-, 1.1.1.1
   NADP + Choline <=> NADPH + H+ + Betaine aldehyde  (cytosol)
   Genes: 47770__SBML_DOTBSBML_DOT__peg_._952

13. choline dehydrogenase, EC 1.1.1.1
   NAD + Choline <=> NADH + H+ + Betaine aldehyde  (cytosol)
   Genes: 47770__SBML_DOTBSBML_DOT__peg_._952

14. (R)-1-Aminopropan-2-ol:NAD+ oxidoreductase, EC 1.1.1.75
   NAD + 1-Aminopropan-2-ol => NADH + H+ + Aminoacetone  (cytosol)

15. Aminoacetone:oxygen oxidoreductase(deaminating)(flavin-containing), EC 1.4.3.21, 1.4.3.4
   H2O + O2 + Aminoacetone => NH3 + H2O2 + 2-Oxopropanal  (cytosol)